One subsystem of ModelinRefCondition_sqdg181_c (bgoli/cbmpy-dev), a genome-scale metabolic model of an organism or community that the file does not name: 6 reactions.
The model file names no subsystems; reactions are grouped by the subsystem or pathway that their identifiers have in BiGG, VMH, KEGG or MetaCyc, so a group may be only a fragment of its pathway.

reaction | equation | compartment | EC | gene rule | PMID
Glutamate Decarboxylase | H+ + L-Glutamate → CO2 + 4-Aminobutanoate | cytosol | 4.1.1.15 | - | -
glutamate dehydrogenase (NADP) | H2O + NADP+ + L-Glutamate ⇌ H+ + NADPH + 2-Oxoglutarate + Ammonium | cytosol | 1.4.1.13, 1.4.1.3, 1.4.1.4 | - | -
glutamate synthase (NADH2) | H+ + NADH + 2-Oxoglutarate + L-Glutamine → NAD+ + 2 L-Glutamate | cytosol | 1.4.1.14 | - | -
glutamine synthetase | ATP + L-Glutamate + Ammonium → ADP + H+ + Phosphate + L-Glutamine | cytosol | 6.3.1.2 | - | -
glutaminase | H2O + L-Glutamine → L-Glutamate + Ammonium | cytosol | 1.4.1.13, 1.4.7.1, 3.5.1.2 | - | -
glutamyl-tRNA(Gln) amidotransferase | ATP + H2O + L-Glutamine + L-Glutamyl-tRNA(Gln) → ADP + H+ + Phosphate + L-Glutamate + L-Glutaminyl-tRNA(Gln) | cytosol | 6.3.5.7 | - | -

Subsystem: Glutamate metabolism